# Sulfur cycle - Brucella abortus BDW
KEGG pathway babb01320
Organism: Brucella abortus BDW (Prokaryotes > Bacteria > Alphaproteobacteria > Brucella)
Derived from the reference map by orthology, which does not show that the pathway is active here.
Class: Pathway map

Sulfur is one of the six most common chemical elements CHNOPS that constitute living organisms. This map shows a biogeochemical cycle of sulfur compounds and how different microorganisms are responsible for chemical transformations under different environments including atmospheric, hydrospheric and lithospheric environments. Details of chemical reactions and responsible enzymes are shown in map00920 for Sulfur metabolism. Here chemical transformations are represented by KEGG modules, including sulfur reduction from elemental sulfur to hydrogen sulfide by sulfur-reducing bacteria and archaea, sulfide oxidation from hydrogen sulfide to elemental sulfur by sulfur-oxidizing phototrophs, sulfur oxidataion from thiosulfate to sulfate by sulfur-oxidizing chemotrophs, dissimilatory sulfate reduction by sulfate-reducing bacteria and archaea, and assimilatory sulfate reduction by both prokaryotes and eukaryotes excluding animals.

Assimilatory sulfate reduction, sulfate => H2S (module M00176, complete in this genome)
Step 1: Sulfate => Adenylyl sulfate. ATP + Sulfate <=> Diphosphate + Adenylyl sulfate (R00529, EC 2.7.7.4). Catalysed by bifunctional enzyme CysN/CysC: cysC (DK48_1919); sulfate adenylyltransferase subunit 2: cysD (DK48_1920).
Step 2: Adenylyl sulfate => 3'-Phosphoadenylyl sulfate. ATP + Adenylyl sulfate <=> ADP + 3'-Phosphoadenylyl sulfate (R00509, EC 2.7.1.25). Catalysed by bifunctional enzyme CysN/CysC: cysC.
Step 3: 3'-Phosphoadenylyl sulfate => Sulfite. Thioredoxin + 3'-Phosphoadenylyl sulfate <=> Thioredoxin disulfide + Sulfite + Adenosine 3',5'-bisphosphate (R02021, EC 1.8.4.8). Catalysed by phosphoadenosine phosphosulfate reductase: cysH (DK48_1929).
Step 4: Sulfite => Hydrogen sulfide. Hydrogen sulfide + 3 NADP+ + 3 H2O <=> Sulfite + 3 NADPH + 3 H+ (R00858, EC 1.8.1.2). Catalysed by sulfite reductase (NADPH) flavoprotein alpha-component: DK48_2470; sulfite reductase (NADPH) hemoprotein beta-component: DK48_1930.

Further reactions
- Thiosulfate => Tetrathionate. 2 Thiosulfate + 2 Ferricytochrome c <=> Tetrathionate + 2 Ferrocytochrome c (R00029, EC 1.8.2.2). Catalysed by thiosulfate dehydrogenase: DK48_2991.
- Hydrogen sulfide => L-Cysteine. O-Acetyl-L-serine + Hydrogen sulfide <=> L-Cysteine + Acetate (R00897, EC 2.5.1.47). Catalysed by cysteine synthase: DK48_1062, DK48_215.

Modules complete in this genome
- Cysteine biosynthesis, serine => cysteine (M00021)
- Assimilatory sulfate reduction, sulfate => H2S (M00176)
